Organism: Mus musculus
Category: Metabolic
Propagated by homology from PW024254

Reactions among these elements
1. Dihydroxyacetone phosphate + NADH => Glycerol 3-phosphate + NAD; catalysed by Glycerol-3-phosphate dehydrogenase [NAD(+)], cytoplasmic (Gpd1)
2. Meadoyl-CoA + Glycerol 3-phosphate => Coenzyme A + LysoPA(20:3(5Z,8Z,11Z)/0:0); catalysed by Glycerol-3-phosphate acyltransferase (Gpam)
3. LysoPA(20:3(5Z,8Z,11Z)/0:0) + Clupanodonoyl-CoA => Coenzyme A + PA(20:3(5Z,8Z,11Z)/22:5(7Z,10Z,13Z,16Z,19Z)); catalysed by 1-Acyl-sn-glycerol-3-phosphate acyltransferase (Agpat2)
4. PA(20:3(5Z,8Z,11Z)/22:5(7Z,10Z,13Z,16Z,19Z)) + Water => DG(20:3(5Z,8Z,11Z)/22:5(7Z,10Z,13Z,16Z,19Z)/0:0) + Phosphate; catalysed by Phosphatidate phosphatase (Lpin1)
5. DG(20:3(5Z,8Z,11Z)/22:5(7Z,10Z,13Z,16Z,19Z)/0:0) + Stearidonoyl-CoA => TG(20:3(5Z,8Z,11Z)/22:5(7Z,10Z,13Z,16Z,19Z)/18:4(6Z,9Z,12Z,15Z)) + Coenzyme A; catalysed by Diacylglycerol O-acyltransferase

Proteins
Glycerol-3-phosphate dehydrogenase [NAD(+)], cytoplasmic (Gpd1, P13707); Glycerol-3-phosphate dehydrogenase [NAD(+)], cytoplasmic (Gpd1, Q5DTS5); Glycerol-3-phosphate acyltransferase; 1-acyl-sn-glycerol-3-phosphate acyltransferase

Genes in the diagram
Gpam, Agpat1, Lpin1, Dgat1

Metabolites
Clupanodonoyl-CoA; Coenzyme A; DG(20:3(5Z,8Z,11Z)/22:5(7Z,10Z,13Z,16Z,19Z)/0:0); Dihydroxyacetone phosphate; Glycerol 3-phosphate; Hydrogen Ion; LysoPA(20:3(5Z,8Z,11Z)/0:0); Meadoyl-CoA; NAD; NADH; PA(20:3(5Z,8Z,11Z)/22:5(7Z,10Z,13Z,16Z,19Z)); Phosphate; Stearidonoyl-CoA; TG(20:3(5Z,8Z,11Z)/22:5(7Z,10Z,13Z,16Z,19Z)/18:4(6Z,9Z,12Z,15Z)); Water

Description
A triglyceride (TG, triacylglycerol, TAG, or triacylglyceride) is an ester derived from glycerol and three fatty acids. Triglycerides are the main constituents of body fat in humans and other animals, as well as vegetable fat. They are also present in the blood to enable the bidirectional transference of adipose fat and blood glucose from the liver, and are a major component of human skin oils. (Wikipedia) De novo biosynthesis of triglycerides is also known as the phosphatidic acid pathway, and it is mainly associated with the liver and adipose tissue. All membrane-localized enzymes are coloured dark green in the image. First, dihydroxyacetone phosphate (or glycerone phosphate) from glycolysis is used by the cytosolic enzyme glycerol-3-phosphate dehydrogenase [NAD(+)] to synthesize sn-glycerol 3-phosphate. Second, the mitochondrial outer membrane enzyme glycerol-3-phosphate acyltransferase esterifies an acyl-group to the sn-1 position of sn-glycerol 3-phosphate to form 1-acyl-sn-glycerol 3-phosphate (lysophosphatidic acid or LPA). The next three steps are localized to the endoplasmic reticulum membrane. The enzyme 1-acyl-sn-glycerol-3-phosphate acyltransferase converts LPA into phosphatidic acid (1,2-diacyl-sn-glycerol 3-phosphate) by esterifying an acyl-group to the sn-2 position of the glycerol backbone. Next, magnesium-dependent phosphatidate phosphatase catalyzes the conversion of phosphatidic acid into diacylglycerol. Last, the enzyme diacylglycerol O-acyltransferase synthesizes triacylglycerol from diacylglycerol and a fatty acyl-CoA.

Pathway: De Novo Triacylglycerol Biosynthesis TG(20:3(5Z,8Z,11Z)/22:5(7Z,10Z,13Z,16Z,19Z)/18:4(6Z,9Z,12Z,15Z)) (PW138414)